Model Exported from COBRA Toolbox (ZenglerLab/Thauera): Pentose Phosphate Pathway
Organism: an organism or community that the file does not name
12 reactions and 6 genes.

- Alpha-D-Ribose 5-phosphate ⇌ D-Ribulose 5-phosphate in the unknownCompartment1. Ribose-5-phosphate isomerase (EC 5.3.1.6), encoded by TMZ1T_RS07515.
- D-Ribulose 5-phosphate ⇌ D-Xylulose 5-phosphate in the unknownCompartment1. Ribulose 5-phosphate 3-epimerase (EC 5.1.3.1), encoded by TMZ1T_RS04520.
- Alpha-D-Ribose 5-phosphate + D-Xylulose 5-phosphate ⇌ Glyceraldehyde 3-phosphate + Sedoheptulose 7-phosphate in the unknownCompartment1. Transketolase (EC 2.2.1.1), encoded by TMZ1T_RS07365.
- D-Xylulose 5-phosphate + D-Erythrose 4-phosphate ⇌ Glyceraldehyde 3-phosphate + D-Fructose 6-phosphate in the unknownCompartment1. Transketolase (EC 2.2.1.1), encoded by TMZ1T_RS07365.
- Glyceraldehyde 3-phosphate + Sedoheptulose 7-phosphate ⇌ D-Erythrose 4-phosphate + D-Fructose 6-phosphate in the unknownCompartment1. Transaldolase (EC 2.2.1.2), no gene assigned.
- Sedoheptulose 1,7-bisphosphate ⇌ Dihydroxyacetone phosphate + D-Erythrose 4-phosphate in the unknownCompartment1. Sedoheptulose 1,7-bisphosphate D-glyceraldehyde-3-phosphate-lyase (EC 4.1.2, 4.1.2.13), encoded by TMZ1T_RS07325.
- D-Fructose 1-phosphate ⇌ Dihydroxyacetone phosphate + D-Glyceraldehyde in the unknownCompartment1. D Fructose 1 phosphate D glyceraldehyde 3 phosphate lyase (EC 4.1.2.13), encoded by TMZ1T_RS07325.
- ATP + Sedoheptulose 7-phosphate → H+ + ADP + Sedoheptulose 1,7-bisphosphate in the unknownCompartment1. Phosphofructokinase (s7p) (EC 2.7.1, 2.7.1.11), encoded by TMZ1T_RS15455.
- H2O + Sedoheptulose 1,7-bisphosphate → Phosphate + Sedoheptulose 7-phosphate in the unknownCompartment1. Sedoheptulose-bisphosphatase (EC 3.1.3.11, 3.1.3.37), no gene assigned.
- ATP + D-Ribulose 5-phosphate → H+ + ADP + D-Ribulose 1,5-bisphosphate in the unknownCompartment1. Phosphoribulokinase (EC 2.7.1.19), encoded by TMZ1T_RS07370.
- NADP+ + 6-Phospho-D-gluconate → D-Ribulose 5-phosphate + NADPH + CO2 in the unknownCompartment1. Phosphogluconate dehydrogenase (EC 1.1.1.351, 1.1.1.44), no gene assigned.
- 2-Dehydro-3-deoxy-D-gluconate 6-phosphate → Glyceraldehyde 3-phosphate + Pyruvate in the unknownCompartment1. 2-dehydro-3-deoxy-phosphogluconate aldolase (EC 4.1.2.14, 4.1.2.55), no gene assigned.